Tyrosine metabolism in Homo sapiens
Subsystem of model_modified (SysBioChalmers/EnzymeConstrained_humanModels), a genome-scale metabolic model of Homo sapiens. It holds 25 reactions and 19 genes.

1. HMR_3935, EC 4.4.1.22
   formaldehyde + GSH ⇌ hydroxymethylglutathione  (cytosol)
   Genes: HMGCL

2. HMR_4681, EC 4.1.1.28
   H+ + phenylalanine → CO2 + phenethylamine  (cytosol)
   Genes: DDC

3. HMR_4682, EC 1.4.3.4, 1.4.3.21
   H2O + O2 + phenethylamine → H+ + H2O2 + NH3 + phenylacetaldehyde  (cytosol)
   Genes: MAOB or MAOA

4. HMR_4683, EC 1.2.1.5, 1.2.1.39
   H2O + NAD+ + phenylacetaldehyde → 2 H+ + NADH + phenylacetate  (cytosol)
   Genes: ALDH3B1 or ALDH1A3
   Evidence: PMID 15230339

5. HMR_4686, EC 1.2.1.5
   2 H+ + NADPH + phenylacetate ⇌ H2O + NADP+ + phenylacetaldehyde  (cytosol)
   Genes: ALDH3B1 or ALDH1A3
   Evidence: PMID 17379813, 18621017

6. HMR 4702 (HMR_4702), EC 4.1.1.-
   homogentisate + NADPH + O2 → CO2 + gentisate aldehyde + H+ + H2O + NADP+  (cytosol)

7. HMR_4703, EC 1.2.1.29
   gentisate aldehyde + H2O + NAD+ → 2,5-dihydroxybenzoate + 2 H+ + NADH  (cytosol)
   Genes: AOX1
   Evidence: PMID 11569919, 16143537

8. HMR_4704, EC 1.2.3.1
   gentisate aldehyde + H2O + O2 → 2,5-dihydroxybenzoate + H+ + H2O2  (cytosol)
   Genes: AOX1
   Evidence: PMID 11569919, 16143537

9. HMR_7689, EC 2.8.2.1
   dopamine + PAPS → dopamine-3-O-sulfate + H+ + PAP  (cytosol)
   Genes: SULT1A4 or SULT1A3

10. HMR_8094
   noradrenaline + PAPS → H+ + norepinephrine sulfate + PAP  (cytosol)
   Genes: SULT1A3

11. HMR_8530, EC 1.1.1.1
   formaldehyde + GSH + NAD+ ⇌ formylglutathione + H+ + NADH  (cytosol)
   Genes: ADHFE1 or ADH5

12. HMR_8534, EC 2.8.2.1
   PAPS + triiodothyronine → 3,5,3-triiodothyronine-4-sulfate + H+ + PAP  (cytosol)
   Genes: SULT1A4 or SULT1A3

13. HMR_8535, EC 2.8.2.1
   PAPS + tyramine → H+ + PAP + tyramine-O-sulfate  (cytosol)
   Genes: SULT1A4 or SULT1A3

14. RE3198 (RE3198C)
   H+ + L-dopachrome + NADH ⇌ 2-carboxy-2,3-dihydro-5,6-dihydroxyindole + NAD+  (cytosol)
   Evidence: PMID 11744399

15. Formation of Vanilpyruvic Acid from Vanilalanine (VANILPYRc), EC 2.6.1.2
   3-O-methyldopa + AKG ⇌ glutamate + Vanilpyruvic Acid  (cytosol)
   Genes: GPT2

16. Dopamine 4-O-Sulfotransferase (DOPASULT4), EC 2.8.2.1
   dopamine + PAPS → H+ + PAP + Dopamine 4-O-Sulphate  (cytosol)
   Genes: SULT1A3
   Evidence: PMID 23683503

17. Dopamine 4-O-Glucuronidation (UDPG4DOPA), EC 2.4.1.17
   dopamine + UDP-glucuronate → H+ + UDP + Dopamine-4-O-Glucuronide  (cytosol)
   Genes: (CHPF and CHSY1) or CSGALNACT1 or CSGALNACT2
   Evidence: PMID 19116261

18. Dopamine 3-O-Glucuronidation (UDPG3DOPA), EC 2.4.1.17
   dopamine + UDP-glucuronate → H+ + UDP + Dopamine-3-O-Glucuronide  (cytosol)
   Genes: (CHPF and CHSY1) or CSGALNACT1 or CSGALNACT2
   Evidence: PMID 23683503

19. 3, 4-Dihydroxyphenylethanol:NADP+ Reductase (34DHPEAR), EC 1.1.1.2
   3,4-dihydroxyphenylacetaldehyde + H+ + NADPH → NADP+ + 3,4-Dihydroxyphenylethanol  (cytosol)
   Genes: AKR1A1
   Evidence: PMID 10797558

20. Dt-Diaphorase: NADP Quinone Oxireductase (NADPQNOXR)
   H+ + NADPH + 2,3-Dihydro-1H-Indole-5,6-Dione → leukoaminochrome + NADP+  (cytosol)
   Genes: NQO1
   Evidence: PMID 22966478

21. Dt-Diaphorase: NAD Quinone Oxireductase (NADQNOXR)
   H+ + NADH + 2,3-Dihydro-1H-Indole-5,6-Dione → leukoaminochrome + NAD+  (cytosol)
   Genes: NQO1
   Evidence: PMID 22966478

22. 2, 3-Dihydro-1H-Indole-5, 6-Dione Tautomerization (DACT)
   2,3-Dihydro-1H-Indole-5,6-Dione ⇌ dopaminochrome  (cytosol)

23. 2, 3-Dihydro-1H-Indole-5, 6-Dione Glutathione Conjugation (DACGST), EC 2.5.1.18
   GSH + 2,3-Dihydro-1H-Indole-5,6-Dione ⇌ 4-S-Glutathionyl-5,6-Dihydroxyindoline  (cytosol)
   Genes: GSTM2
   Evidence: PMID 24548101

24. HMR_4685, EC 1.2.1.5, 1.2.1.39
   H2O + NAD+ + phenylacetaldehyde → 2 H+ + NADH + phenylacetate  (mitochondria)
   Genes: ALDH3B1 or ALDH1A3
   Evidence: PMID 15230339

25. HMR_4687, EC 1.2.1.5
   2 H+ + NADPH + phenylacetate ⇌ H2O + NADP+ + phenylacetaldehyde  (mitochondria)
   Genes: ALDH3B1 or ALDH1A3
   Evidence: PMID 17379813, 18621017